One subsystem of 1897011.0 (lanl/friendlyNets), a genome-scale metabolic model of Oscillibacter sp. 57_20: 3 reactions and 3 genes.
The model file names no subsystems; reactions are grouped by the subsystem or pathway that their identifiers have in BiGG, VMH, KEGG or MetaCyc, so a group may be only a fragment of its pathway.

1. rxn02527, EC 1.1.1.-
   Butanal + NADH + H+ ⇌ n-Butanol + NAD  (cytosol)
   Genes: OLA40417.1

2. Acetoacetate:CoA ligase (AMP-forming), EC 6.2.1.16
   Acetoacetate + ATP + CoA → PPi + AMP + H+ + Acetoacetyl-CoA  (cytosol)
   Genes: OLA40714.1

3. Vinylacetyl-CoA delta3-delta2-isomerase, EC 5.3.3.3
   3-Butenoyl-CoA ⇌ Crotonyl-CoA  (cytosol)
   Genes: OLA40006.1

Subsystem: Butanoate metabolism